A KEGG organism pathway
Organism: Bdellovibrio sp. ZAP7 (Prokaryotes > Bacteria > Bdellovibrionota > Bdellovibrio)
Derived from the reference map by orthology, which does not show that the pathway is active here.

## Reaction sequence 1 (genes listed for only part of it)
1) Acetyl-CoA => Pyruvate. Reaction R01196 or R10866. No gene is listed for this step.
2) Pyruvate => Phosphoenolpyruvate. ATP + Pyruvate + Orthophosphate <=> AMP + Phosphoenolpyruvate + Diphosphate (R00206, EC 2.7.9.1). Catalysed by pyruvate, orthophosphate dikinase: DOM22_14625.
3) Phosphoenolpyruvate => Oxaloacetate. Orthophosphate + Oxaloacetate <=> H2O + Phosphoenolpyruvate + CO2 (R00345, EC 4.1.1.31). Catalysed by phosphoenolpyruvate carboxylase: DOM22_00410.
4) Oxaloacetate => (S)-Malate. (S)-Malate + NAD+ <=> Oxaloacetate + NADH + H+ (R00342, EC 1.1.1.37). Catalysed by malate dehydrogenase: DOM22_07195.
5) (S)-Malate <=> Fumarate. (S)-Malate <=> Fumarate + H2O (R01082, EC 4.2.1.2). Catalysed by fumarate hydratase, class I: DOM22_11645; fumarate hydratase, class II: fumC (DOM22_06960).
6) Fumarate <=> Succinate. Quinone + Succinate <=> Hydroquinone + Fumarate (R02164, EC 1.3.5.1). Catalysed by succinate dehydrogenase flavoprotein subunit: DOM22_00105; succinate dehydrogenase iron-sulfur subunit: DOM22_00110; succinate dehydrogenase cytochrome b subunit: DOM22_00100.
7) Succinate => Succinyl-CoA. ATP + Succinate + CoA <=> ADP + Orthophosphate + Succinyl-CoA (R00405, EC 6.2.1.5). Catalysed by succinyl-CoA synthetase alpha subunit: DOM22_19585; succinyl-CoA synthetase beta subunit: DOM22_19580.
8) Succinyl-CoA => 2-Oxoglutarate. Reaction R01197. No gene is listed for this step.
9) 2-Oxoglutarate => Isocitrate. Isocitrate + NADP+ <=> 2-Oxoglutarate + CO2 + NADPH + H+ (R00267, EC 1.1.1.42). Catalysed by isocitrate dehydrogenase: DOM22_18970.
10) Isocitrate => cis-Aconitate. Isocitrate <=> cis-Aconitate + H2O (R01900, EC 4.2.1.3). Catalysed by aconitate hydratase A / 2-methylisocitrate dehydratase: acnA (DOM22_03310), DOM22_05845.
11) cis-Aconitate => Citrate. Citrate <=> cis-Aconitate + H2O (R01325, EC 4.2.1.3). Catalysed by aconitate hydratase A / 2-methylisocitrate dehydratase: acnA, DOM22_05845.
12) Citrate => (3S)-Citryl-CoA. Reaction R01322. No gene is listed for this step.
13) (3S)-Citryl-CoA => Oxaloacetate + Acetyl-CoA. Reaction R00354. No gene is listed for this step.

## Further reactions
  Acetyl-CoA => Malonyl-CoA. ATP + Acetyl-CoA + HCO3- <=> ADP + Orthophosphate + Malonyl-CoA (R00742, EC 6.4.1.2). Catalysed by acetyl-CoA carboxylase, biotin carboxylase subunit: accC (DOM22_19770).
  Acetoacetyl-CoA => Acetyl-CoA. 2 Acetyl-CoA <=> CoA + Acetoacetyl-CoA (R00238, EC 2.3.1.9). Catalysed by acetyl-CoA C-acetyltransferase: DOM22_09945, DOM22_16450.
  10-Formyltetrahydrofolate => 5,10-Methenyltetrahydrofolate. 5,10-Methenyltetrahydrofolate + H2O <=> 10-Formyltetrahydrofolate + H+ (R01655, EC 3.5.4.9). Catalysed by methylenetetrahydrofolate dehydrogenase (NADP+) / methenyltetrahydrofolate cyclohydrolase: DOM22_02840.
  5,10-Methenyltetrahydrofolate => 5,10-Methylenetetrahydrofolate. 5,10-Methylenetetrahydrofolate + NADP+ <=> 5,10-Methenyltetrahydrofolate + NADPH (R01220, EC 1.5.1.5). Catalysed by methylenetetrahydrofolate dehydrogenase (NADP+) / methenyltetrahydrofolate cyclohydrolase: DOM22_02840.
  Acetate => Acetyl-CoA. ATP + Acetate + CoA <=> AMP + Diphosphate + Acetyl-CoA (R00235, EC 6.2.1.1). Catalysed by acetyl-CoA synthetase: acs (DOM22_06875), DOM22_02255.

The pathway described above: Carbon fixation pathways in prokaryotes - Bdellovibrio sp. ZAP7
KEGG pathway bdz00720
Class: Metabolism > Energy metabolism
